One subsystem of Gut microbiome atlas model msp_0800, a genome-scale metabolic model of Eggerthella sp. 51 9 & CAG:209 (metagenomic species pangenome msp_0800): 14 reactions.
The model file names no subsystems; reactions are grouped by the subsystem or pathway that their identifiers have in BiGG, VMH, KEGG or MetaCyc, so a group may be only a fragment of its pathway.

reaction | equation | compartment | EC | gene rule | PMID
5-Aminolevulinate hydro-lyase(adding 5-aminolevulinate and | 2 5-Aminolevulinate -> 2 H2O + H+ + Porphobilinogen | cytosol | 4.2.1.24 | - | -
Porphobilinogen ammonia-lyase (polymerizing) | H2O + 4 Porphobilinogen -> 4 NH3 + Hydroxymethylbilane | cytosol | 2.5.1.61, 4.3.1.8 | - | -
Hydroxymethylbilane hydro-lyase(cyclizing) | Hydroxymethylbilane <-> H2O + UroporphyrinogenIII | cytosol | 4.2.1.75 | - | -
Protoporphyrin ferro-lyase | Protoporphyrin + Fe2+ -> Heme + 2 H+ | cytosol | 4.99.1.1 | - | -
(S)-4-Amino-5-oxopentanoate 4,5-aminomutase | 5-Aminolevulinate <-> L-Glutamate1-semialdehyde | cytosol | 5.4.3.8 | - | -
L-glutamate-semialdehyde: NADP+ | NADPH + H+ + L-Glutamyl-tRNA-Glu <-> NADP + L-Glutamate1-semialdehyde + tRNA-Glu | cytosol | 1.2.1.70 | - | -
L-Glutamate:tRNA(Glu) ligase (AMP-forming) | ATP + L-Glutamate + H+ + tRNA-Glu -> PPi + AMP + L-Glutamyl-tRNA-Glu | cytosol | 6.1.1.17, 6.1.1.24 | - | -
Nicotinate-nucleotide:dimethylbenzimidazole | Nicotinate ribonucleotide + Dimethylbenzimidazole <-> H+ + Niacin + alpha-Ribazole 5'-phosphate | cytosol | 2.4.2.21 | - | -
sirohydrochlorin cobalt-lyase | Cobalt-precorrin 2 -> 2 H+ + Co2+ + Sirohydrochlorin | cytosol | 4.99.1.3 | - | -
cobaltochelatase | H2O + ATP + Co2+ + Hydrogenobyrinate diamide <-> ADP + Phosphate + 2 H+ + Cob(II)yrinate diamide | cytosol | 6.6.1.2 | - | -
S-adenosyl-L-methionine:precorrin-4 C11 methyltransferase | S-Adenosyl-L-methionine + Precorrin 4 <-> S-Adenosyl-homocysteine + H+ + Precorrin 5 | cytosol | 2.1.1.133 | - | -
cobalt-precorrin-4 methyltransferase | S-Adenosyl-L-methionine + Cobalt-precorrin 4 <-> S-Adenosyl-homocysteine + Cobalt-precorrin 5 | cytosol | 2.1.1.133 | - | -
rxn07587 | S-Adenosyl-homocysteine + H+ + Cobalt-precorrin 6 -> S-Adenosyl-L-methionine + Cobalt-precorrin 5B | cytosol | 2.1.1.195 | - | -
coproporphyrinogen-III:S-adenosyl-L-methionine | 2 S-Adenosyl-L-methionine + CoproporphyrinogenIII <-> 2 CO2 + 2 L-Methionine + ProtoporphyrinogenIX + 2 5'-Deoxyadenosine | cytosol | 1.3.99.22 | - | -

Subsystem: Porphyrin and chlorophyll metabolism